A KEGG organism pathway
Organism: Enterobacter cloacae subsp. dissolvens SDM (Prokaryotes > Bacteria > Enterobacteria > Enterobacter)
Derived from the reference map by orthology, which does not show that the pathway is active here.
Only part of this genome's gene assignments is listed here.

Reactions
Adenylyl-[sulfur-carrier protein] => Thiocarboxy-[sulfur-carrier protein]. [Enzyme]-S-sulfanylcysteine + Adenylyl-[sulfur-carrier protein] + Reduced acceptor <=> AMP + Thiocarboxy-[sulfur-carrier protein] + [Enzyme]-cysteine + Acceptor (R07461, EC 2.8.1.4). Catalysed by tRNA uracil 4-sulfurtransferase: A3UG_05030.
L-Tyrosine => Iminoglycine. L-Tyrosine + S-Adenosyl-L-methionine + Reduced acceptor <=> Iminoglycine + 4-Cresol + 5'-Deoxyadenosine + L-Methionine + Acceptor (R10246, EC 4.1.99.19). Catalysed by 2-iminoacetate synthase: thiH (A3UG_01255).
1-Deoxy-D-xylulose 5-phosphate + Iminoglycine + Thiocarboxy-[sulfur-carrier protein] => 2-[(2R,5Z)-2-Carboxy-4-methylthiazol-5(2H)-ylidene]ethyl phosphate. 1-Deoxy-D-xylulose 5-phosphate + Iminoglycine + Thiocarboxy-[sulfur-carrier protein] <=> 2-[(2R,5Z)-2-Carboxy-4-methylthiazol-5(2H)-ylidene]ethyl phosphate + Sulfur-carrier protein + 2 H2O (R10247, EC 2.8.1.10). Catalysed by thiazole synthase: thiG (A3UG_01260).
Thiamin monophosphate => Thiamine. Thiamin monophosphate + H2O <=> Thiamine + Orthophosphate (R02135, EC 3.1.3.1). Catalysed by alkaline phosphatase: A3UG_04820.
Thiamin diphosphate => Thiamin triphosphate. Thiamin diphosphate + ADP <=> Thiamin triphosphate + AMP (R11319, EC 2.7.4.3). Catalysed by adenylate kinase: adk (A3UG_05340).
Thiamine => Thiamin monophosphate. ATP + Thiamine <=> ADP + Thiamin monophosphate (R02134, EC 2.7.1.89). Catalysed by thiamine kinase: thiK (A3UG_08595).
[Enzyme]-cysteine + L-Cysteine => [Enzyme]-S-sulfanylcysteine. [Enzyme]-cysteine + L-Cysteine <=> [Enzyme]-S-sulfanylcysteine + L-Alanine (R07460, EC 2.8.1.7). Catalysed by cysteine desulfurase: A3UG_16955.

This pathway is Thiamine metabolism - Enterobacter cloacae subsp. dissolvens SDM.
KEGG pathway enl00730
Class: Metabolism > Metabolism of cofactors and vitamins

Modules complete in this genome
Thiamine biosynthesis, prokaryotes, AIR (+ DXP/tyrosine) => TMP/TPP (M00127)
